C_comes_ATCC27758 (cumbof/muODE): 1,3-propanediol biosynthesis (engineered)
Organism: an organism or community that the file does not name
62 reactions and 6 genes.

reaction | equation | compartment | EC | gene rule | PMID
rxn00216_c0: ATP:D-glucose 6-phosphotransferase | D-Glucose + ATP => H+ + ADP + D-glucose-6-phosphate | cytosol | 2.7.1.1, 2.7.1.2 | NZ_DS499516_1_218 | -
rxn00558_c0: D-glucose-6-phosphate aldose-ketose-isomerase | D-glucose-6-phosphate <=> D-fructose-6-phosphate | cytosol | 5.3.1.9 | NZ_DS499525_1_10 | -
rxn00545_c0: ATP:D-fructose-6-phosphate 1-phosphotransferase | ATP + D-fructose-6-phosphate => H+ + ADP + D-fructose-1,6-bisphosphate | cytosol | 2.7.1.11 | NZ_DS499516_1_199 or NZ_DS499544_1_61 | -
rxn00786_c0: D-fructose-1,6-bisphosphate D-glyceraldehyde-3-phosphate-lyase (glycerone-phosphate-forming) | D-fructose-1,6-bisphosphate <=> Glycerone-phosphate + Glyceraldehyde3-phosphate | cytosol | 4.1.2.13 | NZ_DS499537_1_43 | -
rxn00611_c0: sn-Glycerol-3-phosphate:NAD+ 2-oxidoreductase | H+ + NADH + Glycerone-phosphate => NAD + Glycerol-3-phosphate | cytosol | 1.1.1.94 | NZ_DS499525_1_3 | -
rxn01334_c0: Sedoheptulose 1,7-bisphosphate D-glyceraldehyde-3-phosphate-lyase | Sedoheptulose 1,7-bisphosphate <=> Glycerone-phosphate + D-Erythrose4-phosphate | cytosol | 4.1.2.13 | NZ_DS499537_1_43 | -
rxn01870_c0: D-Fructose 1-phosphate D-glyceraldehyde-3-phosphate-lyase | D-fructose-1-phosphate <=> Glycerone-phosphate + D-Glyceraldehyde | cytosol | 4.1.2.13 | NZ_DS499537_1_43 | -
rxn15116_c0: beta-D-fructose-1,6-bisphosphate D-glyceraldehyde-3-phosphate-lyase (glycerone-phosphate-forming) | 1,6-di-O-phosphonato-beta-D-fructofuranose <=> Glycerone-phosphate + Glyceraldehyde3-phosphate | cytosol | 4.1.2.13 | NZ_DS499537_1_43 | -
rxn00554_c0: CTP:D-fructose-6-phosphate 1-phosphotransferase | CTP + D-fructose-6-phosphate => H+ + CDP + D-fructose-1,6-bisphosphate | cytosol | 2.7.1.11 | NZ_DS499516_1_199 or NZ_DS499544_1_61 | -
rxn00556_c0: UTP:D-fructose-6-phosphate 1-phosphotransferase | UTP + D-fructose-6-phosphate => H+ + UDP + D-fructose-1,6-bisphosphate | cytosol | 2.7.1.11 | NZ_DS499516_1_199 or NZ_DS499544_1_61 | -
rxn00557_c0: ITP:D-fructose-6-phosphate 1-phosphotransferase | ITP + D-fructose-6-phosphate => H+ + IDP + D-fructose-1,6-bisphosphate | cytosol | 2.7.1.11 | NZ_DS499516_1_199 or NZ_DS499544_1_61 | -
rxn02380_c0: beta-D-Glucose 6-phosphate ketol-isomerase | beta-D-Glucose 6-phosphate <=> D-fructose-6-phosphate | cytosol | 5.3.1.9 | NZ_DS499525_1_10 | -
rxn01977_c0: alpha-D-Glucose 6-phosphate ketol-isomerase | D-glucose-6-phosphate <=> beta-D-Glucose 6-phosphate | cytosol | 5.3.1.9 | NZ_DS499525_1_10 | -
rxn00518_c0: ITP:D-glucose 6-phosphotransferase | D-Glucose + ITP => H+ + D-glucose-6-phosphate + IDP | cytosol | 2.7.1.1, 2.7.1.2 | NZ_DS499516_1_218 | -
rxn00547_c0: ATP:D-fructose 6-phosphotransferase | ATP + D-Fructose => H+ + ADP + D-fructose-6-phosphate | cytosol | 2.7.1.1, 2.7.1.2 | NZ_DS499516_1_218 | -
rxn00635_c0: ITP:D-fructose 6-phosphotransferase | ITP + D-Fructose => H+ + IDP + D-fructose-6-phosphate | cytosol | 2.7.1.1, 2.7.1.2 | NZ_DS499516_1_218 | -
rxn00841_c0: dATP:D-glucose 6-phosphotransferase | D-Glucose + dATP => H+ + D-glucose-6-phosphate + dADP | cytosol | 2.7.1.1, 2.7.1.2 | NZ_DS499516_1_218 | -
rxn00842_c0: dATP:D-fructose 6-phosphotransferase | D-Fructose + dATP => H+ + D-fructose-6-phosphate + dADP | cytosol | 2.7.1.1, 2.7.1.2 | NZ_DS499516_1_218 | -
rxn00975_c0: ATP:D-mannose 6-phosphotransferase | ATP + D-Mannose => H+ + ADP + D-mannose-6-phosphate | cytosol | 2.7.1.1, 2.7.1.2 | NZ_DS499516_1_218 | -
rxn00976_c0: ITP:D-mannose 6-phosphotransferase | ITP + D-Mannose => H+ + IDP + D-mannose-6-phosphate | cytosol | 2.7.1.1, 2.7.1.2 | NZ_DS499516_1_218 | -
rxn00978_c0: dATP:D-mannose 6-phosphotransferase | dATP + D-Mannose => H+ + D-mannose-6-phosphate + dADP | cytosol | 2.7.1.1, 2.7.1.2 | NZ_DS499516_1_218 | -
rxn01169_c0: ATP:beta-D-glucose 6-phosphotransferase | beta-D-Glucose + ATP => H+ + ADP + beta-D-Glucose 6-phosphate | cytosol | 2.7.1.1, 2.7.1.2 | NZ_DS499516_1_218 | -
rxn01343_c0: ATP:Sedoheptulose 7-phosphate 1-phosphotransferase | ATP + Sedoheptulose7-phosphate => H+ + ADP + Sedoheptulose 1,7-bisphosphate | cytosol | 2.7.1.11 | NZ_DS499516_1_199 or NZ_DS499544_1_61 | -
rxn01346_c0: CTP:Sedoheptulose 7-phosphate 1-phosphotransferase | CTP + Sedoheptulose7-phosphate => H+ + CDP + Sedoheptulose 1,7-bisphosphate | cytosol | 2.7.1.11 | NZ_DS499516_1_199 or NZ_DS499544_1_61 | -
rxn01347_c0: UTP:Sedoheptulose 7-phosphate 1-phosphotransferase | UTP + Sedoheptulose7-phosphate => H+ + UDP + Sedoheptulose 1,7-bisphosphate | cytosol | 2.7.1.11 | NZ_DS499516_1_199 or NZ_DS499544_1_61 | -
rxn01348_c0: ITP:Sedoheptulose 7-phosphate 1-phosphotransferase | ITP + Sedoheptulose7-phosphate => H+ + IDP + Sedoheptulose 1,7-bisphosphate | cytosol | 2.7.1.11 | NZ_DS499516_1_199 or NZ_DS499544_1_61 | -
rxn01439_c0: ATP:D-glucosamine 6-phosphotransferase | ATP + GLUM => H+ + ADP + D-Glucosamine phosphate | cytosol | 2.7.1.1, 2.7.1.2 | NZ_DS499516_1_218 | -
rxn01442_c0: ITP:D-glucosamine 6-phosphotransferase | ITP + GLUM => H+ + IDP + D-Glucosamine phosphate | cytosol | 2.7.1.1, 2.7.1.2 | NZ_DS499516_1_218 | -
rxn01443_c0: dATP:D-glucosamine 6-phosphotransferase | dATP + GLUM => H+ + D-Glucosamine phosphate + dADP | cytosol | 2.7.1.1, 2.7.1.2 | NZ_DS499516_1_218 | -
rxn02042_c0: ATP:D-hexose 6-phosphotransferase | ATP + D-Hexose => ADP + D-Hexose 6-phosphate | cytosol | 2.7.1.1, 2.7.1.2 | NZ_DS499516_1_218 | -
rxn02043_c0: ITP:D-hexose 6-phosphotransferase | ITP + D-Hexose => IDP + D-Hexose 6-phosphate | cytosol | 2.7.1.1, 2.7.1.2 | NZ_DS499516_1_218 | -
rxn02044_c0: dATP:D-hexose 6-phosphotransferase | dATP + D-Hexose => dADP + D-Hexose 6-phosphate | cytosol | 2.7.1.1, 2.7.1.2 | NZ_DS499516_1_218 | -
rxn02057_c0: ATP:D-hexose 6-phosphotransferase | ATP + Sorbitol => H+ + ADP + Sorbitol 6-phosphate | cytosol | 2.7.1.1, 2.7.1.2 | NZ_DS499516_1_218 | -
rxn02059_c0: ITP:D-hexose 6-phosphotransferase | ITP + Sorbitol => H+ + IDP + Sorbitol 6-phosphate | cytosol | 2.7.1.1, 2.7.1.2 | NZ_DS499516_1_218 | -
rxn02060_c0: dATP:D-hexose 6-phosphotransferase | dATP + Sorbitol => H+ + dADP + Sorbitol 6-phosphate | cytosol | 2.7.1.1, 2.7.1.2 | NZ_DS499516_1_218 | -
rxn02314_c0: ATP:D-tagatose-6-phosphate 1-phosphotransferase | ATP + D-Tagatose 6-phosphate => H+ + ADP + D-Tagatose 1,6-biphosphate | cytosol | 2.7.1.11 | NZ_DS499516_1_199 or NZ_DS499544_1_61 | -
rxn02315_c0: CTP:D-Tagatose 6-phosphate 1-phosphotransferase | CTP + D-Tagatose 6-phosphate => H+ + CDP + D-Tagatose 1,6-biphosphate | cytosol | 2.7.1.11 | NZ_DS499516_1_199 or NZ_DS499544_1_61 | -
rxn02316_c0: UTP:D-Tagatose 6-phosphate 1-phosphotransferase | UTP + D-Tagatose 6-phosphate => H+ + UDP + D-Tagatose 1,6-biphosphate | cytosol | 2.7.1.11 | NZ_DS499516_1_199 or NZ_DS499544_1_61 | -
rxn02317_c0: ITP:D-Tagatose 6-phosphate 1-phosphotransferase | ITP + D-Tagatose 6-phosphate => H+ + IDP + D-Tagatose 1,6-biphosphate | cytosol | 2.7.1.11 | NZ_DS499516_1_199 or NZ_DS499544_1_61 | -
rxn15058_c0: ITP:D-glucose 6-phosphotransferase | ITP + ALPHA-D-GLUCOSE => H+ + IDP + 6-O-phosphonato-alpha-D-glucopyranose | cytosol | 2.7.1.1, 2.7.1.2 | NZ_DS499516_1_218 | -
rxn15364_c0: alpha-D-Glucose 6-phosphate ketol-isomerase | 6-O-phosphonato-alpha-D-glucopyranose <=> 6-O-phosphonato-beta-D-fructofuranose | cytosol | 5.3.1.9 | NZ_DS499525_1_10 | -
rxn15063_c0: CTP:D-fructose-6-phosphate 1-phosphotransferase | CTP + 6-O-phosphonato-beta-D-fructofuranose => H+ + CDP + 1,6-di-O-phosphonato-beta-D-fructofuranose | cytosol | 2.7.1.11 | NZ_DS499516_1_199 or NZ_DS499544_1_61 | -
rxn15065_c0: UTP:D-fructose-6-phosphate 1-phosphotransferase | UTP + 6-O-phosphonato-beta-D-fructofuranose => H+ + UDP + 1,6-di-O-phosphonato-beta-D-fructofuranose | cytosol | 2.7.1.11 | NZ_DS499516_1_199 or NZ_DS499544_1_61 | -
rxn15066_c0: ITP:D-fructose-6-phosphate 1-phosphotransferase | ITP + 6-O-phosphonato-beta-D-fructofuranose => H+ + IDP + 1,6-di-O-phosphonato-beta-D-fructofuranose | cytosol | 2.7.1.11 | NZ_DS499516_1_199 or NZ_DS499544_1_61 | -
rxn15493_c0: ATP:D-fructose-6-phosphate 1-phosphotransferase | ATP + 6-O-phosphonato-beta-D-fructofuranose => H+ + ADP + 1,6-di-O-phosphonato-beta-D-fructofuranose | cytosol | 2.7.1.11 | NZ_DS499516_1_199 or NZ_DS499544_1_61 | -
rxn15059_c0: ITP:D-glucose 6-phosphotransferase | beta-D-Glucose + ITP => H+ + IDP + beta-D-Glucose 6-phosphate | cytosol | 2.7.1.1, 2.7.1.2 | NZ_DS499516_1_218 | -
rxn15081_c0: ATP:D-fructose 6-phosphotransferase | ATP + D-Fructose => H+ + ADP + 6-O-phosphonato-beta-D-fructofuranose | cytosol | 2.7.1.1, 2.7.1.2 | NZ_DS499516_1_218 | -
rxn15084_c0: ITP:D-fructose 6-phosphotransferase | ITP + D-Fructose => H+ + IDP + 6-O-phosphonato-beta-D-fructofuranose | cytosol | 2.7.1.1, 2.7.1.2 | NZ_DS499516_1_218 | -
rxn15148_c0: dATP:D-glucose 6-phosphotransferase | dATP + ALPHA-D-GLUCOSE => H+ + dADP + 6-O-phosphonato-alpha-D-glucopyranose | cytosol | 2.7.1.1, 2.7.1.2 | NZ_DS499516_1_218 | -
rxn15149_c0: dATP:D-glucose 6-phosphotransferase | beta-D-Glucose + dATP => H+ + dADP + beta-D-Glucose 6-phosphate | cytosol | 2.7.1.1, 2.7.1.2 | NZ_DS499516_1_218 | -
rxn15150_c0: dATP:D-fructose 6-phosphotransferase | D-Fructose + dATP => H+ + dADP + 6-O-phosphonato-beta-D-fructofuranose | cytosol | 2.7.1.1, 2.7.1.2 | NZ_DS499516_1_218 | -
rxn15173_c0: ATP:D-mannose 6-phosphotransferase | ATP + ALPHA-D-MANNOSE => H+ + ADP + D-mannose-6-phosphate | cytosol | 2.7.1.1, 2.7.1.2 | NZ_DS499516_1_218 | -
rxn15174_c0: ATP:D-mannose 6-phosphotransferase | ATP + beta-D-Mannose => H+ + ADP + D-mannose-6-phosphate | cytosol | 2.7.1.1, 2.7.1.2 | NZ_DS499516_1_218 | -
rxn15175_c0: ITP:D-mannose 6-phosphotransferase | ITP + ALPHA-D-MANNOSE => H+ + IDP + D-mannose-6-phosphate | cytosol | 2.7.1.1, 2.7.1.2 | NZ_DS499516_1_218 | -
rxn15176_c0: ITP:D-mannose 6-phosphotransferase | ITP + beta-D-Mannose => H+ + IDP + D-mannose-6-phosphate | cytosol | 2.7.1.1, 2.7.1.2 | NZ_DS499516_1_218 | -
rxn15180_c0: dATP:D-mannose 6-phosphotransferase | dATP + ALPHA-D-MANNOSE => H+ + D-mannose-6-phosphate + dADP | cytosol | 2.7.1.1, 2.7.1.2 | NZ_DS499516_1_218 | -
rxn15181_c0: dATP:D-mannose 6-phosphotransferase | dATP + beta-D-Mannose => H+ + D-mannose-6-phosphate + dADP | cytosol | 2.7.1.1, 2.7.1.2 | NZ_DS499516_1_218 | -
rxn15249_c0: ATP:alpha-D-glucose 6-phosphotransferase | ATP + ALPHA-D-GLUCOSE => H+ + ADP + 6-O-phosphonato-alpha-D-glucopyranose | cytosol | 2.7.1.1, 2.7.1.2 | NZ_DS499516_1_218 | -
rxn15284_c0: ATP:D-glucosamine 6-phosphotransferase | ATP + beta-D-Glucosamine => H+ + ADP + D-Glucosamine phosphate | cytosol | 2.7.1.1, 2.7.1.2 | NZ_DS499516_1_218 | -
rxn15287_c0: ITP:D-glucosamine 6-phosphotransferase | ITP + beta-D-Glucosamine => H+ + IDP + D-Glucosamine phosphate | cytosol | 2.7.1.1, 2.7.1.2 | NZ_DS499516_1_218 | -
rxn15288_c0: dATP:D-glucosamine 6-phosphotransferase | dATP + beta-D-Glucosamine => H+ + D-Glucosamine phosphate + dADP | cytosol | 2.7.1.1, 2.7.1.2 | NZ_DS499516_1_218 | -
rxn15435_c0: ATP:D-fructose 6-phosphotransferase | ATP + FRUCTOSE => H+ + ADP + 6-O-phosphonato-beta-D-fructofuranose | cytosol | 2.7.1.1, 2.7.1.2 | NZ_DS499516_1_218 | -

Genes: NZ_DS499516_1_218, NZ_DS499516_1_199, NZ_DS499544_1_61, NZ_DS499525_1_10, NZ_DS499525_1_3, NZ_DS499537_1_43